iGR385 (RLChang-Lab/iGR384-LGG): Cell Wall/Membrane/Envelope Metabolism
Organism: an organism or community that the file does not name
38 reactions and 25 genes.

1. 3-hydroxyacyl-[acyl-carrier-protein] dehydratase (n-C14:0), EC 2.3.1.-, 2.3.1.85, 2.3.1.86, 4.2.1.59, 4.2.1.61
   (R)-3-Hydroxytetradecanoyl-[acyl-carrier protein] → H2O + trans-Tetradec-2-enoyl-[acyl-carrier protein]  (cytosol)
   Genes: A0A809NCX4
   KEGG R04568; MetaNetX MNXR94879
   Note: fatty acid synthesis is not well characterized in LGG, so this reaction relies purely on AGORA's use of annotation

2. 3-oxoacyl-[acyl-carrier-protein] reductase (n-C10:0), EC 1.1.1.100, 2.3.1.-, 2.3.1.85, 2.3.1.86
   3-Oxodecanoyl-[acyl-carrier protein] + H+ + NADPH ⇌ (R)-3-Hydroxydecanoyl-[acyl-carrier protein] + NADP+  (cytosol)
   Genes: A0A7S7FQD1
   KEGG R04534; MetaNetX MNXR94941
   Note: fatty acid synthesis is not well characterized in LGG, so this reaction relies purely on AGORA's use of annotation

3. 3-hydroxyacyl-[acyl-carrier-protein] dehydratase (n-C10:0), EC 2.3.1.-, 2.3.1.85, 2.3.1.86, 4.2.1.58, 4.2.1.59, 4.2.1.60, 4.2.1.61
   (R)-3-Hydroxydecanoyl-[acyl-carrier protein] → H2O + trans-Dec-2-enoyl-[acyl-carrier protein]  (cytosol)
   Genes: A0A809NCX4
   KEGG R04535; MetaNetX MNXR94876
   Note: fatty acid synthesis is not well characterized in LGG, so this reaction relies purely on AGORA's use of annotation

4. 3-oxoacyl-[acyl-carrier-protein] reductase (n-C4:0), EC 1.1.1.100
   Acetoacetyl-ACP + H+ + NADPH ⇌ (3R)-3-Hydroxyacyl-[acyl-carrier protein] + NADP+  (cytosol)
   Genes: A0A7S7FQD1
   MetaNetX MNXR94950
   Note: fatty acid synthesis is not well characterized in LGG, so this reaction relies purely on AGORA's use of annotation

5. 3-hydroxyacyl-[acyl-carrier-protein] dehydratase (n-C4:0), EC 4.2.1.58
   (3R)-3-Hydroxyacyl-[acyl-carrier protein] → But-2-enoyl-[acyl-carrier protein] + H2O  (cytosol)
   Genes: A0A809NCX4
   MetaNetX MNXR94885
   Note: fatty acid synthesis is not well characterized in LGG, so this reaction relies purely on AGORA's use of annotation

6. 3-oxoacyl-[acyl-carrier-protein] reductase (n-C8:0), EC 1.1.1.100, 2.3.1.-, 2.3.1.85, 2.3.1.86
   3-Oxooctanoyl-[acyl-carrier protein] + H+ + NADPH ⇌ (R)-3-Hydroxyoctanoyl-[acyl-carrier protein] + NADP+  (cytosol)
   Genes: A0A7S7FQD1
   KEGG R04536; MetaNetX MNXR94953
   Note: fatty acid synthesis is not well characterized in LGG, so this reaction relies purely on AGORA's use of annotation

7. 3-hydroxyacyl-[acyl-carrier-protein] dehydratase (n-C8:0), EC 2.3.1.-, 2.3.1.85, 2.3.1.86, 4.2.1.58, 4.2.1.59, 4.2.1.61
   (R)-3-Hydroxyoctanoyl-[acyl-carrier protein] → H2O + trans-Oct-2-enoyl-[acyl-carrier protein]  (cytosol)
   Genes: A0A809NCX4
   KEGG R04537; MetaNetX MNXR94888
   Note: fatty acid synthesis is not well characterized in LGG, so this reaction relies purely on AGORA's use of annotation

8. Acetyl Coenzyme A C-Acetyltransferase, EC 2.3.1.9
   2 Acetyl-CoA ⇌ Acetoacetyl-CoA + CoA  (cytosol)
   Rhea 21036, 21037; KEGG R00238; MetaNetX MNXR95194

9. UDPgalactopyranose mutase, EC 5.4.99.9
   UDPgalactose ⇌ UDP-D-galacto-1,4-furanose  (cytosol)
   Genes: C7TEA2
   Rhea 24132, 24133; KEGG R00505; MetaNetX MNXR105058

10. Acetyl-CoA carboxylase, EC 6.4.1.2
   Acetyl-CoA + ATP + Bicarbonate → ADP + H+ + Malonyl CoA + Phosphate  (cytosol)
   Genes: A0A809N8V0 and A0A7S7FQ84
   Rhea 11308, 11309; KEGG R00742; MetaNetX MNXR95219

11. Malonyl-CoA-ACP transacylase, EC 2.3.1.-, 2.3.1.0, 2.3.1.39, 2.3.1.85, 2.3.1.86
   Malonyl CoA + Acyl carrier Protein ⇌ CoA + Malonyl-[acyl-carrier protein]  (cytosol)
   Genes: A0A809NFD8
   KEGG R01626; MetaNetX MNXR101421
   Note: fatty acid synthesis is not well characterized in LGG, so this reaction relies purely on use of annotation

12. Beta-ketoacyl-ACP synthase, EC 2.3.1.-, 2.3.1.179, 2.3.1.180, 2.3.1.41, 2.3.1.85, 2.3.1.86
   Acetyl-ACP + H+ + Malonyl-[acyl-carrier protein] → Acyl carrier Protein + Acetoacetyl acyl carrier protein + CO2  (cytosol)
   KEGG R04355; MetaNetX MNXR100912
   Note: fatty acid synthesis is not well characterized in LGG, so this reaction relies purely on use of annotation

13. Acetyl Coenzyme A Acp Transacylase, EC 2.3.1.-, 2.3.1.179, 2.3.1.180, 2.3.1.38, 2.3.1.41, 2.3.1.85, 2.3.1.86
   Acyl carrier Protein + Acetyl-CoA ⇌ Acetyl-ACP + CoA  (cytosol)
   Genes: A0A809N6Z5 and A0A7S7FQ84
   KEGG R01624; MetaNetX MNXR95376
   Note: fatty acid synthesis is not well characterized in LGG, so this reaction relies purely on AGORA's use of annotation

14. 3-oxoacyl-[acyl-carrier-protein] synthase (n-C16:0), EC 2.3.1.86
   H+ + Malonyl-[acyl-carrier protein] + Myristoyl-ACP (n-C14:0ACP) → 3-Oxohexadecanoyl-[acyl-carrier protein] + Acyl carrier Protein + CO2  (cytosol)
   Genes: A0A809N6Z5 and A0A7S7FQ84
   MetaNetX MNXR94959
   Note: fatty acid synthesis is not well characterized in LGG, so this reaction relies purely on AGORA's use of annotation

15. 3-oxoacyl-[acyl-carrier-protein] reductase (n-C16:0), EC 1.1.1.100, 2.3.1.-, 2.3.1.85, 2.3.1.86
   3-Oxohexadecanoyl-[acyl-carrier protein] + H+ + NADPH ⇌ R-3-hydroxypalmitoyl-[acyl-carrier protein] + NADP+  (cytosol)
   Genes: A0A7S7FQD1
   KEGG R04543; MetaNetX MNXR94946
   Note: fatty acid synthesis is not well characterized in LGG, so this reaction relies purely on AGORA's use of annotation

16. 3-hydroxyacyl-[acyl-carrier-protein] dehydratase (n-C16:0), EC 2.3.1.-, 2.3.1.85, 2.3.1.86, 4.2.1.59, 4.2.1.61
   R-3-hydroxypalmitoyl-[acyl-carrier protein] → H2O + trans-Hexadec-2-enoyl-[acyl-carrier protein]  (cytosol)
   Genes: A0A809NCX4
   KEGG R04544; MetaNetX MNXR94881
   Note: fatty acid synthesis is not well characterized in LGG, so this reaction relies purely on AGORA's use of annotation

17. 3-oxoacyl-[acyl-carrier-protein] synthase (n-C18:0), EC 2.3.1.41
   H+ + Malonyl-[acyl-carrier protein] + Palmitoyl-ACP (n-C16:0ACP) → 3-Oxooctadecanoyl-[acyl-carrier protein] + Acyl carrier Protein + CO2  (cytosol)
   Genes: A0A809N6Z5 and A0A7S7FQ84
   MetaNetX MNXR94961
   Note: fatty acid synthesis is not well characterized in LGG, so this reaction relies purely on AGORA's use of annotation

18. 3-oxoacyl-[acyl-carrier-protein] reductase (n-C18:0), EC 1.1.1.100
   3-Oxooctadecanoyl-[acyl-carrier protein] + H+ + NADPH ⇌ (R)-3-Hydroxyoctadecanoyl-[acyl-carrier protein] + NADP+  (cytosol)
   Genes: A0A7S7FQD1
   MetaNetX MNXR94948
   Note: fatty acid synthesis is not well characterized in LGG, so this reaction relies purely on AGORA's use of annotation

19. 3-hydroxyacyl-[acyl-carrier-protein] dehydratase (n-C18:0), EC 2.3.1.-, 4.2.1.-, 4.2.1.61
   (R)-3-Hydroxyoctadecanoyl-[acyl-carrier protein] → H2O + trans-octadec-2-enoyl-[acyl-carrier protein]  (cytosol)
   Genes: A0A809NCX4
   KEGG R07764; MetaNetX MNXR94883
   Note: fatty acid synthesis is not well characterized in LGG, so this reaction relies purely on AGORA's use of annotation

20. 3-oxoacyl-[acyl-carrier-protein] synthase (n-C6:0), EC 2.3.1.86
   ﻿Butyryl-ACP (n-C4:0ACP) + H+ + Malonyl-[acyl-carrier protein] → 3-Oxohexanoyl-[acyl-carrier protein] + Acyl carrier Protein + CO2  (cytosol)
   Genes: A0A809N6Z5 and A0A7S7FQ84
   MetaNetX MNXR94963
   Note: fatty acid synthesis is not well characterized in LGG, so this reaction relies purely on AGORA's use of annotation

21. 3-oxoacyl-[acyl-carrier-protein] reductase (n-C6:0), EC 1.1.1.100, 2.3.1.-, 2.3.1.85, 2.3.1.86
   3-Oxohexanoyl-[acyl-carrier protein] + H+ + NADPH ⇌ (R)-3-Hydroxyhexanoyl-[acyl-carrier protein] + NADP+  (cytosol)
   Genes: A0A7S7FQD1
   KEGG R04953; MetaNetX MNXR94952
   Note: fatty acid synthesis is not well characterized in LGG, so this reaction relies purely on AGORA's use of annotation

22. 3-hydroxyacyl-[acyl-carrier-protein] dehydratase (n-C6:0), EC 2.3.1.-, 2.3.1.85, 2.3.1.86, 4.2.1.58, 4.2.1.59
   (R)-3-Hydroxyhexanoyl-[acyl-carrier protein] → H2O + trans-Hex-2-enoyl-[acyl-carrier protein]  (cytosol)
   Genes: A0A809NCX4
   KEGG R04954; MetaNetX MNXR94887
   Note: fatty acid synthesis is not well characterized in LGG, so this reaction relies purely on AGORA's use of annotation

23. D-alanine-D-alanine ligase (reversible), EC 6.3.2.4
   2 D-Alanine + ATP → ADP + D-Alanyl-D-alanine + H+ + Phosphate  (cytosol)
   Genes: A0A7S7FMP7
   Rhea 11224, 11225; KEGG R01150; MetaNetX MNXR95678

24. Glucosamine-1-phosphate N-acetyltransferase, EC 2.3.1.157, 2.3.1.4
   Acetyl-CoA + D-Glucosamine 1-phosphate → N-Acetyl-D-glucosamine 1-phosphate + CoA + H+  (cytosol)
   Genes: A0A7S7FRU6
   MetaNetX MNXR99841

25. UDP-N-acetylglucosamine diphosphorylase, EC 2.7.7.23
   N-Acetyl-D-glucosamine 1-phosphate + H+ + UTP → Diphosphate + UDP-N-acetyl-D-glucosamine  (cytosol)
   Genes: A0A7S7FRU6
   Rhea 13509, 13510; KEGG R00416; MetaNetX MNXR105033

26. UDP-N-acetylglucosamine 1-carboxyvinyltransferase, EC 2.5.1.7
   Phosphoenolpyruvate + UDP-N-acetyl-D-glucosamine → Phosphate + UDP-N-acetyl-3-O-(1-carboxyvinyl)-D-glucosamine  (cytosol)
   Genes: A0A7S7FQV6
   Rhea 18681, 18682; KEGG R00660; MetaNetX MNXR105032

27. UDP-N-acetylenolpyruvoylglucosamine reductase, EC 1.3.1.98
   H+ + NADPH + UDP-N-acetyl-3-O-(1-carboxyvinyl)-D-glucosamine → NADP+ + UDP-N-acetylmuramate  (cytosol)
   Genes: A0A7S7FRP6
   Rhea 12248, 12249; KEGG R03192; MetaNetX MNXR141027

28. Glucose-1-phosphate thymidylyltransferase, EC 2.7.7.24
   DTTP + D-Glucose 1-phosphate + H+ → dTDPglucose + Diphosphate  (cytosol)
   Genes: C7TE92 and C7TE94
   Rhea 15225, 15226; KEGG R02328; MetaNetX MNXR99846

29. DTDPglucose 4,6-dehydratase, EC 4.2.1.46
   dTDPglucose → dTDP-4-oxo-6-deoxy-D-glucose + H2O  (cytosol)
   Genes: A0A7S7JH44 or C7TCL3
   Rhea 17221, 17222; KEGG R06513; MetaNetX MNXR104761

30. DTDP-4-dehydrorhamnose 3,5-epimerase, EC 5.1.3.13
   dTDP-4-oxo-6-deoxy-D-glucose → DTDP-4-dehydro-6-deoxy-L-mannose  (cytosol)
   Genes: A0A830Q887 or C7TE91 or A0A7S7FR09
   Rhea 16969, 16970; KEGG R06514; MetaNetX MNXR104759

31. UTP-glucose-1-phosphate uridylyltransferase (irreversible), EC 2.7.7.64, 2.7.7.9
   D-Glucose 1-phosphate + H+ + UTP ⇌ Diphosphate + UDPglucose  (cytosol)
   Genes: A0A809N8Y9
   Rhea 19889, 19890; KEGG R00289; MetaNetX MNXR143121

32. Glutamine-fructose-6-phosphate transaminase, EC 2.6.1.16
   Beta-D-Fructose 6-phosphate + L-Glutamine ⇌ D-Glucosamine 6-phosphate + L-Glutamate  (cytosol)
   Genes: A0A7S7FP55
   MetaNetX MNXR100107

33. Phosphoglucosamine mutase, EC 5.4.2.10
   D-Glucosamine 1-phosphate ⇌ D-Glucosamine 6-phosphate  (cytosol)
   Genes: A0A7S7FNC1
   Rhea 23424, 23425; KEGG R02060; MetaNetX MNXR102526

34. Glutamate racemase, EC 5.1.1.3
   L-Glutamate ⇌ D-Glutamate  (cytosol)
   Genes: A0A7S7JIF6
   Rhea 12813, 12814; KEGG R00260; MetaNetX MNXR100288

35. Undecaprenyl-diphosphatase
   H2O + Undecaprenyl diphosphate → H+ + Phosphate + Undecaprenyl phosphate  (cytosol)
   Genes: A0A7S7JFT8
   Rhea 17069, 17070; MetaNetX MNXR105042

36. Phospho-N-acetylmuramoyl-pentapeptide-transferase (gamma-glutamate), EC 2.7.8.13
   UDP-N-acetylmuramoyl-L-alanyl-gamma-D-glutamyl-L-lysyl-D-alanyl-D-alanine + Undecaprenyl phosphate → Undecaprenyl-diphospho-N-acetylmuramoyl-L-alanyl-gamma-D-glutamyl-L-lysyl-D-alanyl-D-alanine + UMP  (cytosol)
   Genes: A0A7S7FNR6
   MetaNetX MNXR102372

37. Phospho-N-acetylmuramoyl-pentapeptide-transferase (meso-2,6-diaminopimelate), EC 2.7.8.13
   Undecaprenyl phosphate + UDP-N-acetylmuramoyl-L-alanyl-D-glutamyl-meso-2,6-diaminopimeloyl-D-alanyl-D-alanine → Undecaprenyl-diphospho-N-acetylmuramoyl-L-alanyl-D-glutamyl-meso-2,6-diaminopimeloyl-D-alanyl-D-alanine + UMP  (cytosol)
   Genes: A0A7S7FNR6
   MetaNetX MNXR102373

38. Glycerol-3-phosphate acyltransferase
   Acyl phosphate + Glycerol 3-phosphate → 1 Acyl sn glycerol 3 phosphate L rhamnosus + Phosphate  (cytosol)
   Genes: A0A7S7FP50